A KEGG organism pathway
Organism: Leptospira biflexa serovar Patoc Patoc 1 (Ames) (Prokaryotes > Bacteria > Spirochaetota > Leptospira)
Projected from a reference pathway through KEGG orthologs, so not all of it need apply to this organism.

[Genes]
  LBF_2665: Cation transport ATPase [K01539; EC 7.2.2.13]
  eno (LBF_1652): Enolase [K01689; EC 4.2.1.11]

The pathway described above: Cytoskeleton in muscle cells - Leptospira biflexa serovar Patoc Patoc 1 (Ames)
KEGG pathway lbf04820
Class: Cellular Processes > Cell motility
